One subsystem of AGORA2 Helicobacter pylori CPY1662, a genome-scale metabolic model of Helicobacter pylori CPY1662, version 2.01: 3 reactions and 3 genes.
Reactions are grouped by the subsystem they have in other AGORA2 strains.

1. 6, 7-Dihydropteridine Reductase, EC 1.5.1.34
   6,7-dihydrobiopterin + H+ + NADH => NAD+ + 5,6,7,8-tetrahydrobiopterin  (cytoplasm)
   Genes: HPCPY1662_RS06950 or HPCPY1662_RS07210

2. GTP Cyclohydrolase I, EC 3.5.4.16
   GTP + H2O => 7,8-dihydroneopterin 3-triphosphate(4-) + Formate + H+  (cytoplasm)
   Genes: 992015.3.1013_1.peg

3. NADPH:6, 7-Dihydropteridine Oxidoreductase Ec:1.5.1.34
   6,7-dihydrobiopterin + H+ + NADPH => NADP+ + 5,6,7,8-tetrahydrobiopterin  (cytoplasm)
   Genes: HPCPY1662_RS06950 or HPCPY1662_RS07210

Subsystem: Tetrahydrobiopterin metabolism